One subsystem of Path2Models BMID000000140717, a genome-scale metabolic model of Desulfotalea psychrophila (strain LSv54 / DSM 12343): 8 reactions and 19 genes.
The model assigns no subsystems; reactions are grouped by the KEGG pathway of their KEGG reaction, so a group may be only a fragment of its pathway. Arrows are two-way because the pipeline did not curate directions.

reaction | equation | compartment | EC | gene rule | PMID
L-glutamate:NAD+ oxidoreductase (deaminating) | H2O + NAD(+) + L-glutamate ⇌ H(+) + NADH(2-) + NH4(+) + 2-oxoglutarate | intracellular | 1.4.1.2, 1.4.1.3, 1.4.1.4 | DP1198 or DP2840 or DP0632 or DP2623 or DP2938 | -
L-Alanine:NAD+ oxidoreductase (deaminating) | H2O + L-alanine zwitterion + NAD(+) ⇌ H(+) + NADH(2-) + NH4(+) + pyruvate | intracellular | 1.4.1.1 | DP0540 or DP0544 or MetaCyc_GJW5_546_MONOMER or MetaCyc_GJW5_550_MONOMER | -
taurine:pyruvate aminotransferase | pyruvate + taurine ⇌ L-alanine zwitterion + sulfoacetaldehyde | intracellular | 2.6.1.77 | DP0541 | -
acetyl-phosphate:sulfite S-acetyltransferase (acyl-phosphate hydrolysing, 2-oxoethyl-forming) | acetyl phosphate(2-) + HSO(3)(-) ⇌ sulfoacetaldehyde + phosphate | intracellular | 2.3.3.15 | DP0872 or MetaCyc_GJW5_899_MONOMER | -
acetyl-CoA:phosphate acetyltransferase | CoA + acetyl phosphate(2-) ⇌ acetyl-CoA(4-) + phosphate | intracellular | 2.3.1.8 | DP0558 or DP3035 or MetaCyc_GJW5_3122_MONOMER or MetaCyc_GJW5_564_MONOMER | -
3-Sulfo-L-alanine carboxy-lyase (taurine-forming) | H(+) + L-cysteate(1-) ⇌ CO(2) + taurine | intracellular | 4.1.1.-, 4.1.1.15, 4.1.1.29 | DP0385 | -
3-Sulfino-L-alanine carboxy-lyase | H(+) + 3-sulfino-L-alanine ⇌ CO(2) + hypotaurine zwitterion | intracellular | 4.1.1.15, 4.1.1.29 | DP0385 | -
ATP:acetate phosphotransferase | acetyl phosphate(2-) + ADP ⇌ acetate + ATP | intracellular | 2.7.2.1, 2.7.2.15 | DP0559 or MetaCyc_GJW5_565_MONOMER | -

Genes: DP0540, DP0544, MetaCyc_GJW5_546_MONOMER, MetaCyc_GJW5_550_MONOMER, DP1198, DP2840, DP0632, DP2623, DP2938, DP0558, DP3035, MetaCyc_GJW5_3122_MONOMER, MetaCyc_GJW5_564_MONOMER, DP0872, MetaCyc_GJW5_899_MONOMER, DP0541, DP0385, DP0559, MetaCyc_GJW5_565_MONOMER

Subsystem: Taurine and hypotaurine metabolism